Pantothenate and CoA biosynthesis - Pandoraea sp. XY-2
KEGG pathway pand00770
Organism: Pandoraea sp. XY-2 (Prokaryotes > Bacteria > Betaproteobacteria > Pandoraea)
Projected from a reference pathway through KEGG orthologs, so not all of it need apply to this organism.
Class: Metabolism > Metabolism of cofactors and vitamins

[Pantothenate biosynthesis, valine/L-aspartate => pantothenate (module M00119, complete in this genome)]
1) L-Valine <=> 3-Methyl-2-oxobutanoic acid. L-Valine + 2-Oxoglutarate <=> 3-Methyl-2-oxobutanoic acid + L-Glutamate (R01214, EC 2.6.1.42). Catalysed by branched-chain amino acid aminotransferase: DRB87_03055.
2) 3-Methyl-2-oxobutanoic acid => 2-Dehydropantoate. 5,10-Methylenetetrahydrofolate + 3-Methyl-2-oxobutanoic acid + H2O <=> Tetrahydrofolate + 2-Dehydropantoate (R01226, EC 2.1.2.11). Catalysed by 3-methyl-2-oxobutanoate hydroxymethyltransferase: panB (DRB87_18140).
3) 2-Dehydropantoate <=> (R)-Pantoate. (R)-Pantoate + NADP+ <=> 2-Dehydropantoate + NADPH + H+ (R02472, EC 1.1.1.169). Catalysed by 2-dehydropantoate 2-reductase: DRB87_07075, DRB87_21490.
4) New starting compound: L-Aspartate => beta-Alanine. L-Aspartate <=> beta-Alanine + CO2 (R00489, EC 4.1.1.11). Catalysed by aspartate 1-decarboxylase: DRB87_05890.
5) (R)-Pantoate + beta-Alanine => Pantothenate. ATP + (R)-Pantoate + beta-Alanine <=> AMP + Diphosphate + Pantothenate (R02473, EC 6.3.2.1). Catalysed by pantoate--beta-alanine ligase: DRB87_05895.

[Coenzyme A biosynthesis, pantothenate => CoA (module M00120, complete in this genome)]
1) Pantothenate => D-4'-Phosphopantothenate. ATP + Pantothenate <=> ADP + D-4'-Phosphopantothenate (R03018, EC 2.7.1.33). Catalysed by type III pantothenate kinase: DRB87_02270.
2) D-4'-Phosphopantothenate => (R)-4'-Phosphopantothenoyl-L-cysteine. CTP + D-4'-Phosphopantothenate + L-Cysteine <=> CMP + Diphosphate + (R)-4'-Phosphopantothenoyl-L-cysteine (R04231, EC 6.3.2.5). Catalysed by phosphopantothenoylcysteine decarboxylase / phosphopantothenate---cysteine ligase: coaBC (DRB87_17815).
3) (R)-4'-Phosphopantothenoyl-L-cysteine => Pantetheine 4'-phosphate. (R)-4'-Phosphopantothenoyl-L-cysteine <=> Pantetheine 4'-phosphate + CO2 (R03269, EC 4.1.1.36). Catalysed by phosphopantothenoylcysteine decarboxylase / phosphopantothenate---cysteine ligase: coaBC.
4) Pantetheine 4'-phosphate <=> Dephospho-CoA. ATP + Pantetheine 4'-phosphate <=> Diphosphate + Dephospho-CoA (R03035, EC 2.7.7.3). Catalysed by pantetheine-phosphate adenylyltransferase: DRB87_02700.
5) Dephospho-CoA => CoA. ATP + Dephospho-CoA <=> ADP + CoA (R00130, EC 2.7.1.24). Catalysed by dephospho-CoA kinase: DRB87_20040.

[Further reactions]
* 3-Aminopropanal => beta-Alanine. 3-Aminopropanal + NAD+ + H2O <=> beta-Alanine + NADH + H+ (R00904, EC 1.2.1.3). Catalysed by aldehyde dehydrogenase (NAD+): DRB87_06495, DRB87_06025, DRB87_11540, DRB87_10475, DRB87_15820.
* CoA + Apo-[acyl-carrier protein] => Acyl-carrier protein + Adenosine 3',5'-bisphosphate. CoA + Apo-[acyl-carrier protein] <=> Adenosine 3',5'-bisphosphate + Acyl-carrier protein (R01625, EC 2.7.8.7). Catalysed by holo-[acyl-carrier protein] synthase: DRB87_18670.
* Pyruvate => (S)-2-Acetolactate. (S)-2-Acetolactate + CO2 <=> 2 Pyruvate (R00226, EC 2.2.1.6). Catalysed by acetolactate synthase I/II/III large subunit: DRB87_05370, ilvB (DRB87_12450), DRB87_13775; acetolactate synthase I/III small subunit: DRB87_13770.
* (S)-2-Acetolactate => (R)-2,3-Dihydroxy-3-methylbutanoate. (R)-2,3-Dihydroxy-3-methylbutanoate + NADP+ <=> (S)-2-Acetolactate + NADPH + H+ (R04439, EC 1.1.1.86). Catalysed by ketol-acid reductoisomerase: DRB87_13765.
* (R)-2,3-Dihydroxy-3-methylbutanoate => 3-Methyl-2-oxobutanoic acid. (R)-2,3-Dihydroxy-3-methylbutanoate <=> 3-Methyl-2-oxobutanoic acid + H2O (R04441, EC 4.2.1.9). Catalysed by dihydroxy-acid dehydratase: ilvD (DRB87_05565), DRB87_05570.
* 5,6-Dihydrouracil => 3-Ureidopropionate. 5,6-Dihydrouracil + H2O <=> 3-Ureidopropionate (R02269, EC 3.5.2.2). Catalysed by dihydropyrimidinase: hydA (DRB87_07325).
* 3-Ureidopropionate => beta-Alanine. 3-Ureidopropionate + H2O <=> beta-Alanine + CO2 + Ammonia (R00905, EC 3.5.1.6). Catalysed by beta-ureidopropionase / N-carbamoyl-L-amino-acid hydrolase: DRB87_00745, DRB87_03015.
* Pantetheine => Pantetheine 4'-phosphate. ATP + Pantetheine <=> ADP + Pantetheine 4'-phosphate (R02971, EC 2.7.1.33). Catalysed by type III pantothenate kinase: DRB87_02270.
* N-((R)-Pantothenoyl)-L-cysteine => (R)-4'-Phosphopantothenoyl-L-cysteine. ATP + N-((R)-Pantothenoyl)-L-cysteine <=> ADP + (R)-4'-Phosphopantothenoyl-L-cysteine (R04391, EC 2.7.1.33). Catalysed by type III pantothenate kinase: DRB87_02270.

[Modules complete in this genome]
* Valine/isoleucine biosynthesis, pyruvate => valine / 2-oxobutanoate => isoleucine (M00019)
* Pantothenate biosynthesis, valine/L-aspartate => pantothenate (M00119)
* Coenzyme A biosynthesis, pantothenate => CoA (M00120)
